SRR9274944.asm1 (Gibbons-Lab/2021_microbiome_course_data): Cysteine Metabolism
Organism: an organism or community that the file does not name
13 reactions and 12 genes.
The model file names no subsystems; reactions are grouped by the subsystem or pathway that their identifiers have in BiGG, VMH, KEGG or MetaCyc, so a group may be only a fragment of its pathway.

1. 3-sulfino-alanine transaminase (irreversible), EC 2.6.1.1
   3-Sulfino-L-alanine + 2-Oxoglutarate + H+ <=> 3-Sulfinopyruvate + L-Glutamate  (cytosol)
   Genes: k141_10_146

2. Alanyl aminopeptidase (cys-gly), EC 3.4.11.1, 3.4.11.2, 3.4.11.23, 3.4.13.-, 3.4.13.18
   Cys Gly + H2O => L-Cysteine + Glycine  (cytosol)
   Genes: k141_23_6 or k141_28_253

3. Cysteine Desulfhydrase, EC 4.4.1.1, 4.4.1.28, 4.4.1.8
   L-Cysteine + H2O => Hydrogen sulfide + Ammonium + Pyruvate  (cytosol)
   Genes: k141_25_171 or k141_25_189 or k141_25_20

4. Cysteine synthase, EC 2.5.1.47, 2.5.1.65
   O-Acetyl-L-serine + Hydrogen sulfide => Acetate + L-Cysteine + H+  (cytosol)
   Genes: k141_25_190 or k141_25_71

5. Cysteine desulfurase
   L-Cysteine <=> L-Alanine + Sulfur  (cytosol)
   Genes: k141_18_117

6. Cysteine transaminase, EC 2.6.1.1, 2.6.1.3
   2-Oxoglutarate + L-Cysteine => L-Glutamate + Mercaptopyruvate  (cytosol)
   Genes: k141_10_146 or k141_26_12

7. Cysteine synthase, EC 2.5.1.47, 2.5.1.65
   O-Acetyl-L-serine + Hydrogen sulfide => Acetate + L-Cysteine + H+  (cytosol)
   Genes: k141_25_190

8. ASPA2
   3-Sulfino-L-alanine + 2-Oxoglutarate + H+ => 3-Sulfinopyruvate + L-Glutamate  (cytosol)
   Genes: k141_10_146

9. Phosphoadenylyl-sulfate reductase (thioredoxin), EC 1.8.4.8
   3'-Phosphoadenylyl sulfate + Reduced thioredoxin => 2 H+ + Adenosine 3',5'-bisphosphate + Sulfite + Oxidized thioredoxin  (cytosol)
   Genes: k141_6_24

10. Serine O-acetyltransferase, EC 2.3.1.30
   Acetyl-CoA + L-Serine <=> O-Acetyl-L-serine + CoA  (cytosol)
   Genes: k141_28_210

11. Cysteine synthase  Thiosulfate, EC 2.5.1.47, 2.5.1.49, 4.2.99.8
   O-Acetyl-L-serine + Reduced thioredoxin + Thiosulfate => Acetate + L-Cysteine + H+ + Sulfite + Oxidized thioredoxin  (cytosol)
   Genes: k141_25_190 or k141_25_71

12. O-acetyl-L-serine sulfhydrylase, EC 2.5.1.47
   O-Acetyl-L-serine + Thiosulfate => Acetate + S-Sulfo-L-cysteine  (cytosol)
   Genes: k141_25_171 or k141_25_190

13. S-sulfo-L-cysteine sulfite lyase
   2 Reduced glutathione + S-Sulfo-L-cysteine => L-Cysteine + Oxidized glutathione + H+ + Sulfite  (cytosol)